SRR9275512.asm1 (Gibbons-Lab/2021_microbiome_course_data): Transport (part 2 of 2)
Organism: an organism or community that the file does not name
173 reactions and 117 genes.
The model file names no subsystems; reactions are grouped by the subsystem or pathway that their identifiers have in BiGG, VMH, KEGG or MetaCyc, so a group may be only a fragment of its pathway.

reaction | equation | compartment | EC | gene rule | PMID
MALTpts: Maltose transport via PEP:Pyr PTS | Maltose [extracellular space] + Phosphoenolpyruvate [cytosol] → Maltose 6'-phosphate [cytosol] + Pyruvate [cytosol] | several | - | k141_31_164 or k141_31_363 or (k141_31_164 and k141_31_363) | -
MAL_D_Et: D-Malate transport (transport mechanism unknown - evidence from biolog data) | D-Malate [extracellular space] ⇌ D-Malate [cytosol] | several | - | - | -
MANBabc: Mannobiose transport via ABC transporter | ATP [cytosol] + H2O [cytosol] + Mannobiose (beta-1,4) [extracellular space] → ADP [cytosol] + H+ [cytosol] + Mannobiose (beta-1,4) [cytosol] + Phosphate [cytosol] | several | - | k141_26_151 | -
MANTRabc: Mannotriose transport via ABC transporter | ATP [cytosol] + H2O [cytosol] + Mannotriose (beta-1,4) [extracellular space] → ADP [cytosol] + H+ [cytosol] + Mannotriose (beta-1,4) [cytosol] + Phosphate [cytosol] | several | - | k141_26_151 | -
MANTTRabc: Mannotetraose transport via ABC transporter | ATP [cytosol] + H2O [cytosol] + Mannotetraose [extracellular space] → ADP [cytosol] + H+ [cytosol] + Mannotetraose [cytosol] + Phosphate [cytosol] | several | - | k141_26_151 | -
MANpts: D-mannose transport via PEP:Pyr PTS | D-Mannose [extracellular space] + Phosphoenolpyruvate [cytosol] → D-Mannose 6-phosphate [cytosol] + Pyruvate [cytosol] | several | - | k141_31_363 or (k141_31_164 and k141_31_363) | -
MELIBabc: Melibiose transport via ABC system (import) | ATP [cytosol] + H2O [cytosol] + Melibiose [extracellular space] → ADP [cytosol] + H+ [cytosol] + Melibiose [cytosol] + Phosphate [cytosol] | several | - | k141_38_49 and k141_38_50 | -
METDabc: D-methionine transport via ABC system | ATP [cytosol] + H2O [cytosol] + D-Methionine [extracellular space] → ADP [cytosol] + H+ [cytosol] + D-Methionine [cytosol] + Phosphate [cytosol] | several | - | (k141_26_218 and k141_26_219 and k141_26_220) or (k141_31_27 and k141_31_54 and k141_31_55) | -
METSOX1abc: L-Methionine S-oxide transport via ABC system | ATP [cytosol] + H2O [cytosol] + L-Methionine Sulfoxide [extracellular space] → ADP [cytosol] + H+ [cytosol] + L-Methionine Sulfoxide [cytosol] + Phosphate [cytosol] | several | - | k141_26_218 and k141_26_220 | -
METSOX2abc: L-Methionine R-oxide transport via ABC system | ATP [cytosol] + H2O [cytosol] + L-methionine-R-sulfoxide [extracellular space] → ADP [cytosol] + H+ [cytosol] + L-methionine-R-sulfoxide [cytosol] + Phosphate [cytosol] | several | - | k141_26_218 and k141_26_220 | -
METSRabc: L methionine R oxide transport via ABC system | ATP [cytosol] + H2O [cytosol] + L methionine R oxide [extracellular space] → ADP [cytosol] + H+ [cytosol] + L methionine R oxide [cytosol] + Phosphate [cytosol] | several | - | (k141_26_218 and k141_26_219 and k141_26_220) or (k141_31_27 and k141_31_54 and k141_31_55) | -
METSabc: L methionine S oxide transport via ABC system | ATP [cytosol] + H2O [cytosol] + L Methionine S oxide [extracellular space] → ADP [cytosol] + H+ [cytosol] + L Methionine S oxide [cytosol] + Phosphate [cytosol] | several | - | (k141_26_218 and k141_26_219 and k141_26_220) or (k141_31_27 and k141_31_54 and k141_31_55) | -
METabc: L-methionine transport via ABC system | ATP [cytosol] + H2O [cytosol] + L-Methionine [extracellular space] → ADP [cytosol] + H+ [cytosol] + L-Methionine [cytosol] + Phosphate [cytosol] | several | - | k141_23_46 or k141_23_47 or k141_26_218 or k141_31_54 or k141_43_160 or (k141_26_218 and k141_26_220) or (k141_26_218 and k141_26_219 and k141_26_220) or (k141_31_27 and k141_31_54 and k141_31_55) | -
MNLpts: Mannitol transport via PEP:Pyr PTS | D-Mannitol [extracellular space] + Phosphoenolpyruvate [cytosol] → D-Mannitol 1-phosphate [cytosol] + Pyruvate [cytosol] | several | - | k141_31_363 | -
MSO3abc: Methanesulfonate transport via ABC system | ATP [cytosol] + H2O [cytosol] + Methanesulfonate [extracellular space] → ADP [cytosol] + H+ [cytosol] + Methanesulfonate [cytosol] + Phosphate [cytosol] | several | - | k141_31_125 | -
NAt3_2: Sodium proton antiporter (H:NA is 2) | 2 H+ [extracellular space] + Sodium [cytosol] → 2 H+ [cytosol] + Sodium [extracellular space] | several | - | k141_0_150 | -
NIabc: Nickel transport via ABC system | ATP [cytosol] + H2O [cytosol] + Nickel [extracellular space] → ADP [cytosol] + H+ [cytosol] + Nickel [cytosol] + Phosphate [cytosol] | several | 3.6.3.24 | k141_26_119 or k141_26_219 or (k141_26_119 and k141_26_153) or (k141_31_44 and k141_31_46 and k141_31_47) | -
OXAt_1 | Oxalate [extracellular space] ⇌ Oxalate [cytosol] | several | - | - | -
PHEt2r: L phenylalanine reversible transport via proton symport | H+ [extracellular space] + L-Phenylalanine [extracellular space] → H+ [cytosol] + L-Phenylalanine [cytosol] | several | - | k141_0_122 or (k141_0_109 and k141_31_232) | -
PIabc: Phosphate transport via ABC system | ATP [cytosol] + H2O [cytosol] + Phosphate [extracellular space] → ADP [cytosol] + H+ [cytosol] + 2 Phosphate [cytosol] | several | 3.6.3.27 | k141_31_248 or k141_31_249 or k141_31_250 or (k141_31_248 and k141_31_249) or (k141_31_248 and k141_31_250) or (k141_31_248 and k141_31_249 and k141_31_250) or (k141_31_248 and k141_31_249 and k141_31_251) or (k141_31_248 and k141_31_249 and k141_31_250 and k141_31_251) | -
PPAP_Et: Propanoyl phosphate transport (transport mechanism unknown - evidence from biolog data) | Propanoyl phosphate [extracellular space] ⇌ Propanoyl phosphate [cytosol] | several | - | - | -
PPIabc: Diphosphate transport in via ABC system | ATP [cytosol] + H2O [cytosol] + Diphosphate [extracellular space] → ADP [cytosol] + H+ [cytosol] + Phosphate [cytosol] + Diphosphate [cytosol] | several | - | k141_31_248 | -
PROHISGLUtr: Tripeptide Opp3 transport | ATP [cytosol] + H2O [cytosol] + Proline-histidine-glutamine tripeptide [extracellular space] → ADP [cytosol] + H+ [cytosol] + Phosphate [cytosol] + Proline-histidine-glutamine tripeptide [cytosol] | several | - | k141_26_152 and k141_26_154 and k141_31_44 | -
PROabc: L-proline transport via ABC system | ATP [cytosol] + H2O [cytosol] + L-Proline [extracellular space] → ADP [cytosol] + H+ [cytosol] + Phosphate [cytosol] + L-Proline [cytosol] | several | - | k141_23_46 or k141_23_47 or k141_26_218 or k141_31_54 or k141_39_181 or k141_43_160 or (k141_26_218 and k141_26_219) | -
PTRCabc: Putrescine transport via ABC system | ATP [cytosol] + H2O [cytosol] + Putrescine [extracellular space] → ADP [cytosol] + H+ [cytosol] + Phosphate [cytosol] + Putrescine [cytosol] | several | 3.6.3.31 | k141_23_24 or k141_31_339 or k141_31_62 or k141_40_39 or (k141_31_112 and k141_39_159) | -
AGMPTRCtpp: Agmatine/putrescine antiporter (periplasm) | Agmatine [periplasm] + Putrescine [cytosol] ⇌ Agmatine [cytosol] + Putrescine [periplasm] | several | - | k141_0_109 | -
RIBFLVt2: Riboflavin transport in via proton symport | H+ [extracellular space] + Riboflavin C17H20N4O6 [extracellular space] → H+ [cytosol] + Riboflavin C17H20N4O6 [cytosol] | several | - | k141_23_24 and k141_39_237 | -
RMN_Et: L-Rhamnose transport (transport mechanism unknown - evidence from biolog data) | L-Rhamnose [extracellular space] ⇌ L-Rhamnose [cytosol] | several | - | - | -
RMNabc: L-rhamnose transport (ATP-dependent) | ATP [cytosol] + H2O [cytosol] + L-Rhamnose [extracellular space] → ADP [cytosol] + H+ [cytosol] + Phosphate [cytosol] + L-Rhamnose [cytosol] | several | - | k141_26_118 and k141_26_121 and k141_26_153 and k141_26_154 | -
SALCpts: Salicin transport via PEP:Pyr PTS | Phosphoenolpyruvate [cytosol] + Salicin [extracellular space] → Pyruvate [cytosol] + Salicin 6-phosphate [cytosol] | several | - | k141_31_363 or (k141_31_164 and k141_31_363) | -
SERGLUGLNtr: Tripeptide transport | ATP [cytosol] + H2O [cytosol] + Serine-glutamine-glycine tripeptide [extracellular space] → ADP [cytosol] + H+ [cytosol] + Phosphate [cytosol] + Serine-glutamine-glycine tripeptide [cytosol] | several | - | k141_26_152 and k141_26_154 and k141_31_44 | -
SERabcpp: L-serine transport via ABC system (periplasm) | ATP [cytosol] + H2O [cytosol] + L-Serine [periplasm] → ADP [cytosol] + H+ [cytosol] + Phosphate [cytosol] + L-Serine [cytosol] | several | - | k141_0_78 and k141_0_79 and k141_0_80 and k141_0_81 and k141_31_85 | -
SERt2r: L serine reversible transport via proton symport | H+ [extracellular space] + L-Serine [extracellular space] → H+ [cytosol] + L-Serine [cytosol] | several | - | k141_0_109 or k141_0_122 | -
SKMt2 | H+ [extracellular space] + Shikimate [extracellular space] → H+ [cytosol] + Shikimate [cytosol] | several | - | k141_0_92 | -
SMIA1abc: Siderophore Mediated Iron Acquisition: Staphyloferrin A transport via ABC | ATP [cytosol] + H2O [cytosol] + Iron bound extracellular staphyloferrin B [extracellular space] → ADP [cytosol] + Fe2+ [cytosol] + H+ [cytosol] + Phosphate [cytosol] + Staphyloferrin B [cytosol] | several | - | k141_26_172 | -
STFRNBt | Staphyloferrin B [cytosol] → Staphyloferrin B [extracellular space] | several | - | - | -
SMIA2abc: Siderophore Mediated Iron Acquisition: Staphyloferrin B transport via ABC | ATP [cytosol] + H2O [cytosol] + Iron bound extracellular staphyloferrin A [extracellular space] → ADP [cytosol] + Fe2+ [cytosol] + H+ [cytosol] + Phosphate [cytosol] + Staphyloferrin A [cytosol] | several | - | k141_26_172 | -
SMIA1Eabc: Siderophore Mediated Iron Acquisition: Staphyloferrin A export | ATP [cytosol] + H2O [cytosol] + Staphyloferrin A [cytosol] → ADP [cytosol] + H+ [cytosol] + Phosphate [cytosol] + Staphyloferrin A [extracellular space] | several | - | k141_26_172 | -
SPMDabc: Spermidine transport via ABC system | ATP [cytosol] + H2O [cytosol] + Spermidine [extracellular space] → ADP [cytosol] + H+ [cytosol] + Phosphate [cytosol] + Spermidine [cytosol] | several | 3.6.3.31 | k141_23_24 or k141_31_62 or k141_40_39 or (k141_31_112 and k141_39_159) | -
SUCRabcpp_syn: Sucrose ABC transporter (periplasm) | ATP [cytosol] + H2O [cytosol] + Sucrose [periplasm] → ADP [cytosol] + H+ [cytosol] + Phosphate [cytosol] + Sucrose [cytosol] | several | - | k141_31_375 and k141_38_36 and k141_40_24 | -
SUCpts: Sucrose transport via PEP:Pyr PTS | Phosphoenolpyruvate [cytosol] + Sucrose [extracellular space] → Pyruvate [cytosol] + Sucrose 6-phosphate [cytosol] | several | - | k141_31_164 or k141_31_363 or (k141_31_164 and k141_31_363) | -
SULabc: Sulfate transport via ABC system | ATP [cytosol] + H2O [cytosol] + Sulfate [extracellular space] → ADP [cytosol] + H+ [cytosol] + Phosphate [cytosol] + Sulfate [cytosol] | several | 3.6.3.25 | k141_26_149 or k141_26_90 or k141_31_339 | -
St: Sulfur diffusion | Sulfur [extracellular space] ⇌ Sulfur [cytosol] | several | - | none (spontaneous) | -
TARTRt7: Tartrate/succinate antiporter | Succinate [cytosol] + L-tartrate [extracellular space] ⇌ Succinate [extracellular space] + L-tartrate [cytosol] | several | - | - | -
TAURabc: Taurine transport via ABC system | ATP [cytosol] + H2O [cytosol] + Taurine [extracellular space] → ADP [cytosol] + H+ [cytosol] + Phosphate [cytosol] + Taurine [cytosol] | several | 3.6.3.36 | k141_31_125 or k141_39_101 or k141_43_9 | -
THMabc: Thiamine transport via ABC system | ATP [cytosol] + H2O [cytosol] + Thiamin [extracellular space] → ADP [cytosol] + H+ [cytosol] + Phosphate [cytosol] + Thiamin [cytosol] | several | - | k141_39_224 | -
THRt2r: L threonine reversible transport via proton symport | H+ [extracellular space] + L-Threonine [extracellular space] → H+ [cytosol] + L-Threonine [cytosol] | several | - | k141_0_122 | -
TREabc: Trehalose  transport via ABC system | ATP [cytosol] + H2O [cytosol] + Trehalose [extracellular space] → ADP [cytosol] + H+ [cytosol] + Phosphate [cytosol] + Trehalose [cytosol] | several | - | k141_38_49 or (k141_40_24 and k141_40_6) | -
TREpts: Trehalose transport via PEP:Pyr PTS | Phosphoenolpyruvate [cytosol] + Trehalose [extracellular space] → Pyruvate [cytosol] + Alpha,alpha'-Trehalose 6-phosphate [cytosol] | several | 2.7.1.69 | k141_31_363 | -
TRPt2r: L tryptophan reversible transport via proton symport | H+ [extracellular space] + L-Tryptophan [extracellular space] → H+ [cytosol] + L-Tryptophan [cytosol] | several | - | k141_0_109 or k141_0_122 | -
TSULabc: Thiosulfate transport via ABC system | ATP [cytosol] + H2O [cytosol] + Thiosulfate [extracellular space] → ADP [cytosol] + H+ [cytosol] + Phosphate [cytosol] + Thiosulfate [cytosol] | several | 3.6.3.25 | k141_26_149 | -
TTONtex: Trithionate transport | Trithionate [extracellular space] → Trithionate [periplasm] | several | - | - | -
TYRt2r: L tyrosine reversible transport via proton symport | H+ [extracellular space] + L-Tyrosine [extracellular space] → H+ [cytosol] + L-Tyrosine [cytosol] | several | - | k141_0_109 or k141_0_122 | -
URATEt_1: Urate permease | H+ [extracellular space] + Urate [extracellular space] → H+ [cytosol] + Urate [cytosol] | several | - | k141_43_77 | -
URAt2: Uracil transport in via proton symport | H+ [extracellular space] + Uracil [extracellular space] → H+ [cytosol] + Uracil [cytosol] | several | - | k141_39_127 or k141_39_210 or k141_43_5 | -
VALabc: L-valine transport via ABC system | ATP [cytosol] + H2O [cytosol] + L-Valine [extracellular space] → ADP [cytosol] + H+ [cytosol] + Phosphate [cytosol] + L-Valine [cytosol] | several | - | k141_23_46 or k141_23_47 or k141_31_54 or k141_43_160 or (k141_31_81 and k141_31_82 and k141_31_83 and k141_31_84 and k141_31_85) | -
VALt2r: L valine reversible transport via proton symport | H+ [extracellular space] + L-Valine [extracellular space] → H+ [cytosol] + L-Valine [cytosol] | several | - | k141_31_36 or (k141_43_23 and k141_43_24) | -
XANt2: Xanthine transport in via proton symport | H+ [extracellular space] + Xanthine [extracellular space] → H+ [cytosol] + Xanthine [cytosol] | several | - | k141_43_77 | -
XYL3abc: Xylotriose ABC transport | ATP [cytosol] + H2O [cytosol] + Xylotriose [extracellular space] → ADP [cytosol] + H+ [cytosol] + Phosphate [cytosol] + Xylotriose [cytosol] | several | - | k141_43_82 | -
XYLANabc: Oligo-xylan ABC transport | ATP [cytosol] + H2O [cytosol] + Xylan (4 backbone units, 1 glcur side chain) [extracellular space] → ADP [cytosol] + H+ [cytosol] + Phosphate [cytosol] + Xylan (4 backbone units, 1 glcur side chain) [cytosol] | several | - | k141_43_82 or (k141_26_121 and k141_26_153 and k141_26_154) | -
XYLBabc: Xylobiose ABC transport | ATP [cytosol] + H2O [cytosol] + Xylobiose [extracellular space] → ADP [cytosol] + H+ [cytosol] + Phosphate [cytosol] + Xylobiose [cytosol] | several | - | k141_43_82 | -
XYLabc: D-xylose transport via ABC system | ATP [cytosol] + H2O [cytosol] + D-Xylose [extracellular space] → ADP [cytosol] + H+ [cytosol] + Phosphate [cytosol] + D-Xylose [cytosol] | several | - | k141_43_82 or (k141_0_78 and k141_39_224) or (k141_26_121 and k141_26_153 and k141_26_154) | -
XYLt2: D-xylose transport in via proton symport | H+ [extracellular space] + D-Xylose [extracellular space] → H+ [cytosol] + D-Xylose [cytosol] | several | - | k141_38_17 or k141_40_39 | -
r0963: Facilitated diffusion | Folate [extracellular space] → Folate [cytosol] | several | - | k141_23_24 and k141_39_237 | -
ACTNabc: Acetoin transport via ABC system | R Acetoin [extracellular space] + ATP [cytosol] + H2O [cytosol] → R Acetoin [cytosol] + ADP [cytosol] + H+ [cytosol] + Phosphate [cytosol] | several | - | k141_23_21 or (k141_31_18 and k141_31_20 and k141_39_181) | -
ACTNabc1: Acetoin efflux  via ABC system | R Acetoin [cytosol] + ATP [cytosol] + H2O [cytosol] → R Acetoin [extracellular space] + ADP [cytosol] + H+ [cytosol] + Phosphate [cytosol] | several | - | k141_31_18 and k141_31_20 and k141_39_181 | -
CD2t4: Cadminum transport out via antiport | Cadmium [cytosol] + H+ [extracellular space] + Potassium [extracellular space] → Cadmium [extracellular space] + H+ [cytosol] + Potassium [cytosol] | several | - | k141_26_97 | -
Kt1: Potassium transport via uniport (facilitated diffusion) | Potassium [extracellular space] ⇌ Potassium [cytosol] | several | - | k141_39_187 | -
NH4t4: Ammonium transport out via K+ antiport | Potassium [cytosol] + Ammonium [extracellular space] → Potassium [extracellular space] + Ammonium [cytosol] | several | - | k141_0_151 | -
Kabc: Potassium ABC transporter | ATP [cytosol] + H2O [cytosol] + Potassium [extracellular space] → ADP [cytosol] + H+ [cytosol] + Potassium [cytosol] + Phosphate [cytosol] | several | 3.6.3.10, 3.6.3.12 | k141_0_63 | -
ZN2t4: Zinc transport out via antiport | H+ [extracellular space] + Potassium [extracellular space] + Zinc [cytosol] → H+ [cytosol] + Potassium [cytosol] + Zinc [extracellular space] | several | - | k141_26_97 | -
ZNabc: Zinc transport via ABC system | ATP [cytosol] + H2O [cytosol] + Zinc [extracellular space] → ADP [cytosol] + H+ [cytosol] + Phosphate [cytosol] + Zinc [cytosol] | several | 3.6.3.5 | k141_0_63 or k141_26_90 or k141_43_142 or k141_43_55 or k141_43_56 or (k141_43_56 and k141_43_57) or (k141_31_44 and k141_31_46 and k141_31_47) | -
CHLabc: Choline transport via ABC system | ATP [cytosol] + Choline [extracellular space] + H2O [cytosol] → ADP [cytosol] + Choline [cytosol] + H+ [cytosol] + Phosphate [cytosol] | several | - | k141_26_172 or k141_39_209 or (k141_39_181 and k141_41_11) | -
CHLabc_rev: T00114b | ATP [cytosol] + Choline [cytosol] + H2O [cytosol] → ADP [cytosol] + Choline [extracellular space] + H+ [cytosol] + Phosphate [cytosol] | several | - | - | -
COBALTt5: Cobalt (Co+2) transport via diffusion (extracellular to cytoplasm) | Co2+ [cytosol] ⇌ Co2+ [extracellular space] | several | - | k141_39_116 | -
COabc: Cobalt transport via ABC system | ATP [cytosol] + Co2+ [extracellular space] + H2O [cytosol] → ADP [cytosol] + Co2+ [cytosol] + H+ [cytosol] + Phosphate [cytosol] | several | - | k141_23_24 or k141_39_237 or k141_43_127 or (k141_31_44 and k141_31_46 and k141_31_47) | -
Cuabc: Copper transport via ABC system | ATP [cytosol] + Copper [extracellular space] + H2O [cytosol] → ADP [cytosol] + Copper [cytosol] + H+ [cytosol] + Phosphate [cytosol] | several | 3.6.3.4 | k141_25_12 | -
Cut1: Copper export via ATPase | ATP [cytosol] + Copper [cytosol] + H2O [cytosol] → ADP [cytosol] + Copper [extracellular space] + H+ [cytosol] + Phosphate [cytosol] | several | 3.6.3.4 | k141_25_12 | -
MG2abc: Magnesium transport via ABC system | ATP [cytosol] + H2O [cytosol] + Magnesium [extracellular space] → ADP [cytosol] + H+ [cytosol] + Magnesium [cytosol] + Phosphate [cytosol] | several | 3.6.3.2 | k141_39_116 | -
MGt5: Magnesium transport in/out via permease (no H+) | Magnesium [cytosol] ⇌ Magnesium [extracellular space] | several | - | k141_39_116 | -
MNabc: Manganese transport via ABC system | ATP [cytosol] + H2O [cytosol] + Manganese [extracellular space] → ADP [cytosol] + H+ [cytosol] + Manganese [cytosol] + Phosphate [cytosol] | several | 3.6.3.35 | k141_26_90 or k141_39_88 or (k141_43_55 and k141_43_56) or (k141_43_56 and k141_43_57) | -
MNabc_rev: T0034b | ATP [cytosol] + H2O [cytosol] + Manganese [cytosol] → ADP [cytosol] + H+ [cytosol] + Manganese [extracellular space] + Phosphate [cytosol] | several | 3.6.3.35 | k141_43_55 | -
MNt2: Manganese transport in via proton symport | H+ [extracellular space] + Manganese [extracellular space] → H+ [cytosol] + Manganese [cytosol] | several | - | k141_41_98 | -
Mn2t | 2 H+ [extracellular space] + Manganese [cytosol] → 2 H+ [cytosol] + Manganese [extracellular space] | several | - | k141_41_98 | -
MOBDabc: Molybdate transport via ABC system | ATP [cytosol] + H2O [cytosol] + Molybdate [extracellular space] → ADP [cytosol] + H+ [cytosol] + Molybdate [cytosol] + Phosphate [cytosol] | several | 3.6.3.29 | k141_31_112 and k141_39_224 | -
MOBDabc_rev: T06232b | ATP [cytosol] + H2O [cytosol] + Molybdate [cytosol] → ADP [cytosol] + H+ [cytosol] + Molybdate [extracellular space] + Phosphate [cytosol] | several | 3.6.3.29 | k141_31_112 and k141_39_224 | -
RIBabc: D-ribose transport via ABC system | ATP [cytosol] + H2O [cytosol] + D-Ribose [extracellular space] → ADP [cytosol] + H+ [cytosol] + Phosphate [cytosol] + D-Ribose [cytosol] | several | 3.6.3.17 | k141_40_38 or k141_41_11 or k141_43_127 or k141_43_99 or (k141_40_24 and k141_40_6) or (k141_31_101 and k141_31_103 and k141_31_376 and k141_40_24) | -
RIBabc1: D ribose transport out via ABC system | ATP [cytosol] + H2O [cytosol] + D-Ribose [cytosol] → ADP [cytosol] + H+ [cytosol] + Phosphate [cytosol] + D-Ribose [extracellular space] | several | - | k141_43_127 | -